AGORA 1.03 Bacteroides ovatus ATCC 8483: genome-scale metabolic model of Bacteroides ovatus ATCC 8483
AGORA reconstructs the metabolism of human gut microbes semi-automatically (Magnusdottir et al. 2017, PMID 27893703).

The model has 1317 reactions, 1122 metabolites and 824 genes. Metabolites by compartment: cytosol 932, extracellular space 190.

Subsystems (reactions, genes):
- Exchange/demand reaction: 204, 104
- Transport, extracellular: 125, 62
- Fatty acid synthesis: 117, 20
- Glycerophospholipid metabolism: 95, 22
- Nucleotide interconversion: 64, 33
- Cell wall biosynthesis: 30, 19
- Folate metabolism: 30, 20
- Lipopolysaccharide biosynthesis: 30, 13
- Valine, leucine, and isoleucine metabolism: 27, 14
- Plant polysaccharide degradation: 27, 9
- Glycolysis/gluconeogenesis: 26, 31
- Starch and sucrose metabolism: 22, 38
- Glycine, serine, alanine, and threonine metabolism: 21, 24
- Pentose phosphate pathway: 20, 20
- Arginine and proline metabolism: 19, 20
- Aminosugar metabolism: 18, 38
- Citric acid cycle: 18, 18
- Peptide metabolism: 18, 4
- Biotin metabolism: 17, 12
- Methionine and cysteine metabolism: 17, 13
- Heparan sulfate degradation: 16, 0
- NAD metabolism: 16, 13
- Pyrimidine synthesis: 15, 17
- Fructose and mannose metabolism: 15, 16
- Vitamin B6 metabolism: 14, 8
- Pentose and glucuronate interconversions: 14, 16
- Pyruvate metabolism: 14, 16
- Histidine metabolism: 14, 16
- Vitamin B2 metabolism: 13, 13
- Phenylalanine metabolism: 13, 11
- Purine synthesis: 12, 12
- Purine catabolism: 11, 8
- Reactions with no subsystem: 11, 24
- Vitamin B12 metabolism: 10, 5
- CoA synthesis: 10, 8
- Alanine and aspartate metabolism: 10, 21
- Tryptophan metabolism: 10, 9
- Terpenoid backbone biosynthesis: 10, 8
- Ubiquinone and other terpenoid-quinone biosynthesis: 9, 7
- Chondroitin sulfate degradation: 9, 0
- Pyrimidine catabolism: 9, 7
- Lysine metabolism: 8, 8
- Thiamine metabolism: 8, 10
- Glyoxylate and dicarboxylate metabolism: 8, 4
- Glutamate metabolism: 8, 10
- Heme synthesis: 6, 0
- Galactose metabolism: 6, 45
- Tyrosine metabolism: 6, 3
- Urea cycle: 5, 4
- Inositol phosphate metabolism: 5, 5
- Propanoate metabolism: 5, 6
- Nucleotide salvage pathway: 4, 3
- Sulfur metabolism: 4, 3
- Bile acid metabolism: 4, 1
- Unassigned: 4, 7
- Fatty acid oxidation: 3, 9
- Butanoate metabolism: 3, 5
- Hyaluronan metabolism: 3, 0
- Others: 3, 3
- ROS detoxification: 3, 8
- Miscellaneous: 2, 1
- Methane metabolism: 2, 3
- Nitrogen metabolism: 2, 4
- Cholesterol metabolism: 2, 2
- Nucleotide sugar metabolism: 2, 6
- tRNA Charging: 2, 1
- Aminobenzoate degradation: 1, 3
- Tropane, piperidine and pyridine alkaloid biosynthesis: 1, 0
- Phosphonate and phosphinate metabolism: 1, 1
- Glutathione metabolism: 1, 4
- beta-Alanine metabolism: 1, 1
- Tetrahydrobiopterin metabolism: 1, 1
- Squalene and cholesterol synthesis: 1, 1
- Aminophosphonate metabolism: 1, 1
- Lipoate metabolism: 1, 1

Biomass reaction biomass536: 0.0078094 acyl carrier protein + 0.029088 Peptidoglycan polymer (n subunits) + 0.50006 L-alanine + 0.0078094 S-Adenosyl-L-methionine + 0.28827 L-argininium(1+) + 0.23468 L-asparagine + 0.23468 L-aspartate(1-) + 40.1701 ATP + 0.0078094 calcium(2+) + 0.0078094 Chloride + 0.0078094 Coenzyme A + 0.0078094 Co2+ + 0.029088 core oligosaccharide lipid A + 0.12988 CTP + 0.0078094 Cu2+ + 0.08898 L-cysteine + 0.011747 dATP + 0.011747 dCTP + 0.011747 dGTP + DNA replication + 0.011747 dTTP + 0.0078094 Flavin adenine dinucleotide oxidized + 0.0078094 Fe2+ + 0.0078094 Fe3+ + 0.25601 L-glutamine + 0.25601 L-glutamate(1-) + 0.5958 Glycine + 0.2091 GTP + 34.7965 Water + 0.092623 L-histidine + 0.28255 L-isoleucine + 0.0078094 potassium + 0.43866 L-leucine + 0.33355 L-lysinium(1+) + 0.14934 L-methionine + 0.0078094 magnesium + 0.0078094 Mn2+ + 0.0078094 Nicotinamide adenine dinucleotide + 0.0078094 Nicotinamide adenine dinucleotide phosphate + 0.18056 L-phenylalanine + 0.21543 L-proline + Protein biosynthesis + 0.0078094 Pyridoxal 5-phosphate + 0.0078094 Riboflavin + RNA transcription + 0.2097 L-serine + 0.0078094 sulfate + 0.24665 L-threonine + 0.055157 L-tryptophan + 0.13425 L-tyrosine + 0.029088 Undecaprenyl diphosphate + 0.14027 UTP + 0.4116 L-valine + 0.0078094 Zinc => 0.029088 Peptidoglycan polymer (n-1 subunits) + 40 ADP + 0.0078094 apoprotein + Produced biomass + 40 proton + 39.9922 hydrogenphosphate + 0.6024 Diphosphate